Organism: Bos taurus
Category: Metabolite Pathway / Metabolic
Propagated by homology from SMP0022178

## Summary
A triglyceride (TG, triacylglycerol, TAG, or triacylglyceride) is an ester derived from glycerol and three fatty acids. Triglycerides are the main constituents of body fat in humans and other animals, as well as vegetable fat. They are also present in the blood to enable the bidirectional transference of adipose fat and blood glucose from the liver, and are a major component of human skin oils. (Wikipedia) De novo biosynthesis of triglycerides is also known as the phosphatidic acid pathway, and it is mainly associated with the liver and adipose tissue. All membrane-localized enzymes are coloured dark green in the image. First, dihydroxyacetone phosphate (or glycerone phosphate) from glycolysis is used by the cytosolic enzyme glycerol-3-phosphate dehydrogenase [NAD(+)] to synthesize sn-glycerol 3-phosphate. Second, the mitochondrial outer membrane enzyme glycerol-3-phosphate acyltransferase esterifies an acyl-group to the sn-1 position of sn-glycerol 3-phosphate to form 1-acyl-sn-glycerol 3-phosphate (lysophosphatidic acid or LPA). The next three steps are localized to the endoplasmic reticulum membrane. The enzyme 1-acyl-sn-glycerol-3-phosphate acyltransferase converts LPA into phosphatidic acid (1,2-diacyl-sn-glycerol 3-phosphate) by esterifying an acyl-group to the sn-2 position of the glycerol backbone. Next, magnesium-dependent phosphatidate phosphatase catalyzes the conversion of phosphatidic acid into diacylglycerol. Last, the enzyme diacylglycerol O-acyltransferase synthesizes triacylglycerol from diacylglycerol and a fatty acyl-CoA.

## Reactions among these elements
1. PA(18:1(9Z)/16:0) + Water => DG(18:1(9Z)/16:0/0:0) + Phosphate; catalyst: Phosphatidate phosphatase
2. DG(18:1(9Z)/16:0/0:0) + Osbondoyl-CoA => TG(18:1(9Z)/16:0/22:5(4Z,7Z,10Z,13Z,16Z)) + Coenzyme A; catalyst: Diacylglycerol O-acyltransferase
3. Dihydroxyacetone phosphate + NADH => Glycerol 3-phosphate + NAD; catalyst: Glycerol-3-phosphate dehydrogenase [NAD(+)], cytoplasmic (GPD1)
4. Oleoyl-CoA + Glycerol 3-phosphate => Coenzyme A + LysoPA(18:1(9Z)/0:0); catalyst: Glycerol-3-phosphate acyltransferase (GNPAT), glycerol-3-phosphate acyltransferase

## Proteins
Glycerol-3-phosphate dehydrogenase [NAD(+)], cytoplasmic (GPD1, Q5EA88)

## Metabolites
Coenzyme A; DG(18:1(9Z)/16:0/0:0); Dihydroxyacetone phosphate; Glycerol 3-phosphate; Hydrogen Ion; LysoPA(18:1(9Z)/0:0); NAD; NADH; Oleoyl-CoA; Osbondoyl-CoA; PA(18:1(9Z)/16:0); Phosphate; TG(18:1(9Z)/16:0/22:5(4Z,7Z,10Z,13Z,16Z)); Water

## References
PMID 16305752, PMID 16276094, PMID 11860120, PMID 19393038, PMID 11827942, PMID 12077321

Pathway: De Novo Triacylglycerol Biosynthesis TG(18:1(9Z)/16:0/22:5(4Z,7Z,10Z,13Z,16Z)) (SMP0155019)